One subsystem of iEH410 (abhineet-agarwal/iGEM-IITB), a genome-scale metabolic model of an organism or community that the file does not name: 88 reactions.
The model file names no subsystems; reactions are grouped by the subsystem or pathway that their identifiers have in BiGG, VMH, KEGG or MetaCyc, so a group may be only a fragment of its pathway.

reaction | equation | compartment | EC | gene rule | PMID
H2O transport (cytoplasma to ER) | H2O [cytoplasm] ⇌ H2O [endoplasmic_reticulum] | several | - | - | -
CO2 transport via diffusion (cytoplasma to mitochondrium) | CO2 [cytoplasm] ⇌ CO2 [mitochondrion] | several | - | - | -
CO2 transport via diffusion (cytoplasma to chloroplast) | CO2 [cytoplasm] ⇌ CO2 [chloroplastide] | several | - | - | -
CO2 transport via diffusion (extracellular to cytoplasma) | CO2 [extracellular] ⇌ CO2 [cytoplasm] | several | - | - | -
Night Metabolism during 8h dark phase of high irradiated (during day) E.hux in log growth [g Metab / (g DCW* hr)] | 0.015607 long chain metabolites biomass [extracellular] + 0.0045351 lipid biomass precursor; Co2 [16,3mmol/1000L]; d7 cultivation, 200microE logphase [extracellular] + 0.0020506 low molecular weight molecules [extracellular] → 0.0045351 lipid biomass precursor; Co2 [16,3mmol/1000L]; d7 cultivation, 200microE logphase [cytoplasm] + 0.015607 long chain metabolites biomass [cytoplasm] + 0.0020506 low molecular weight molecules [cytoplasm] | several | - | - | -
Night Metabolism during 8h dark phase of low irradiated (during day) E.hux in log growth [g Metab / (g DCW* hr)] | 0.0045958 long chain metabolites biomass [extracellular] + 0.00012431 lipid biomass precursor; Co2 [16,3mmol/1000L]; d7 cultivation, 200microE logphase [extracellular] + 0.0070444 low molecular weight molecules [extracellular] → 0.00012431 lipid biomass precursor; Co2 [16,3mmol/1000L]; d7 cultivation, 200microE logphase [cytoplasm] + 0.0045958 long chain metabolites biomass [cytoplasm] + 0.0070444 low molecular weight molecules [cytoplasm] | several | - | - | -
Acetate transport (cytoplasma to chloroplastides) | Acetate [cytoplasm] ⇌ Acetate [chloroplastide] | several | - | - | -
Acetate transport (cytoplasma to mitochondrium) | Acetate [cytoplasm] ⇌ Acetate [mitochondrion] | several | - | - | -
adp transport  (cytoplasma to chloroplast) | ADP [cytoplasm] ⇌ ADP [chloroplastide] | several | - | - | -
adp transport  (cytoplasma to mitochondrium) | ADP [cytoplasm] ⇌ ADP [mitochondrion] | several | - | - | -
alpha-ketoglutarate (oxo-glutarate) transport (cytoplasma to mitochondrium) | 2-Oxoglutarate [cytoplasm] ⇌ 2-Oxoglutarate [mitochondrion] | several | - | - | -
S-Adenosyl-L-methionin Transport (cytoplasma to ER) | S-Adenosyl-L-methionine [cytoplasm] ⇌ S-Adenosyl-L-methionine [endoplasmic_reticulum] | several | - | - | -
amp transport (cytoplasma to chloroplast) | AMP [cytoplasm] ⇌ AMP [chloroplastide] | several | - | - | -
amp transport (cytoplasma to mitochondrium) | AMP [cytoplasm] ⇌ AMP [mitochondrion] | several | - | - | -
Bicarbonate | Chloride antiporter (HCO3 from extracellular to cytoplasma) | Bicarbonate [extracellular] + Chloride [cytoplasm] ⇌ Bicarbonate [cytoplasm] + Chloride [extracellular] | several | - | - | -
Bicarbonate  transport (cytoplasma to coccolith vesicle) | Bicarbonate [cytoplasm] ⇌ Bicarbonate [coccolith vesicle] | several | - | - | -
Bicarbonate | Sodium Symporter (HCO3 from extracellular to cytoplasma) | Sodium [extracellular] + Bicarbonate [extracellular] ⇌ Bicarbonate [cytoplasm] + Sodium [cytoplasm] | several | - | - | -
atp transport  (cytoplasma to chloroplast) | ATP(4-) [cytoplasm] ⇌ ATP(4-) [chloroplastide] | several | - | - | -
atp transport  (cytoplasma to mitochondrium) | ATP(4-) [cytoplasm] ⇌ ATP(4-) [mitochondrion] | several | - | - | -
Calcium  transport (extracellular to cytoplasma) | Calcium [extracellular] ⇌ Calcium [cytoplasm] | several | - | - | -
Calcium | Proton Antiporter (extracellular to cytoplasma) | Calcium [cytoplasm] + H+ [endoplasmic_reticulum] ⇌ H+ [cytoplasm] + Calcium [endoplasmic_reticulum] | several | - | - | -
Calcium transport via vesicle fusion (ER to Coccolith Vesicles) | Calcium [endoplasmic_reticulum] ⇌ Calcium [coccolith vesicle] | several | - | - | -
CMP Transport (cytoplasma to ER) | CMP [cytoplasm] ⇌ CMP [endoplasmic_reticulum] | several | - | - | -
CMP transport (cytoplasma to Chloroplastid) | CMP [cytoplasm] ⇌ CMP [chloroplastide] | several | - | - | -
CO2 Transport (cytoplasma to ER) | CO2 [cytoplasm] ⇌ CO2 [endoplasmic_reticulum] | several | - | - | -
COA Transport (cytoplasma to ER) | CoA [cytoplasm] ⇌ CoA [endoplasmic_reticulum] | several | - | - | -
Coenyzme A transport (cytoplasma to chloroplastides) | CoA [cytoplasm] ⇌ CoA [chloroplastide] | several | - | - | -
Coenzym A transport (cytoplasma to mitochondrium) | CoA [cytoplasm] ⇌ CoA [mitochondrion] | several | - | - | -
CTP transport (cytoplasma to ER) | CTP [cytoplasm] ⇌ CTP [endoplasmic_reticulum] | several | - | - | -
CTP transport (cytoplasma to Chloroplastid) | CTP [cytoplasm] ⇌ CTP [chloroplastide] | several | - | - | -
Cysteintransport (extracellular to mitochondria) | L-Cysteine [cytoplasm] ⇌ L-Cysteine [mitochondrion] | several | - | - | -
Transport for fatty acid-coa replacement metabolite (chloroplastide to cytoplasm) | fatty acid replacement [16,3mmol/1000L] [chloroplastide] ⇌ fatty acid replacement [16,3mmol/1000L] [cytoplasm] | several | - | - | -
coa-fatty acid replacement transport (cytoplasma to mitochondrium) | fatty acid replacement [16,3mmol/1000L] [cytoplasm] ⇌ fatty acid replacement [16,3mmol/1000L] [mitochondrion] | several | - | - | -
fatty acid Coa Transport (cytoplasma to ER) | fatty acid replacement [16,3mmol/1000L] [cytoplasm] ⇌ fatty acid replacement [16,3mmol/1000L] [endoplasmic_reticulum] | several | - | - | -
Transport for fatty acid replacement metabolite (chloroplastide to cytoplasm) | fatty acid replacement [16,3mmol/1000L] [chloroplastide] ⇌ fatty acid replacement [16,3mmol/1000L] [cytoplasm] | several | - | - | -
Fumarate transport (cytoplasma to mitochondrium) | Fumarate [cytoplasm] ⇌ Fumarate [mitochondrion] | several | - | - | -
Glyceraldehyd 3 Phosphat (cytoplasma to ER) | Glyceraldehyde 3-phosphate [cytoplasm] ⇌ Glyceraldehyde 3-phosphate [endoplasmic_reticulum] | several | - | - | -
Glyceraldehyd 3 Phosphat (cytoplasma to chloroplastide) | Glyceraldehyde 3-phosphate [cytoplasm] ⇌ Glyceraldehyde 3-phosphate [chloroplastide] | several | - | - | -
gdp transport (cytoplasma to mitochondrium) | GDP [cytoplasm] ⇌ GDP [mitochondrion] | several | - | - | -
Glutamine transport (cytoplasma to chloroplast) | L-Glutamine [cytoplasm] ⇌ L-Glutamine [chloroplastide] | several | - | - | -
Glutamine transport (cytoplasma to mitochondrion) | L-Glutamine [cytoplasm] ⇌ L-Glutamine [mitochondrion] | several | - | - | -
Glutamate transport (cytoplasma to chloroplast) | L-Glutamate [cytoplasm] ⇌ L-Glutamate [chloroplastide] | several | - | - | -
Glutamate transport (cytoplasma to mitochondrion) | L-Glutamate [cytoplasm] ⇌ L-Glutamate [mitochondrion] | several | - | - | -
Glycolate Transport (Chloroplast to Cytoplasma) | Glycolate [chloroplastide] ⇌ Glycolate [cytoplasm] | several | - | - | -
Glycine transport (cytoplasma to mitochondrion) | Glycine [cytoplasm] ⇌ Glycine [mitochondrion] | several | - | - | -
gtp transport  (cytoplasma to mitochondrium) | GTP [cytoplasm] ⇌ GTP [mitochondrion] | several | - | - | -
H2O transport  (cytoplasma to Chloroplast) | H2O [cytoplasm] ⇌ H2O [chloroplastide] | several | - | - | -
H2O transport  (cytoplasma to Mitochondrium) | H2O [cytoplasm] ⇌ H2O [mitochondrion] | several | - | - | -
H2O transport  (extracellular to cytoplasma) | H2O [extracellular] ⇌ H2O [cytoplasm] | several | - | - | -
Hydrogen sulfide transport (cytoplasma to chloroplast) | Hydrogen sulfide [cytoplasm] ⇌ Hydrogen sulfide [chloroplastide] | several | - | - | -
Hydrogen sulfide transport (cytoplasma to mitochondrium) | Hydrogen sulfide [cytoplasm] ⇌ Hydrogen sulfide [mitochondrion] | several | - | - | -
Homocystein Transport (cytoplasma to ER) | L-Homocysteine [cytoplasm] ⇌ L-Homocysteine [endoplasmic_reticulum] | several | - | - | -
Proton transport (cytoplasma to chloroplastide) | H+ [cytoplasm] ⇌ H+ [chloroplastide] | several | - | - | -
Proton transport (cytoplasma to mitochondrium) | H+ [cytoplasm] ⇌ H+ [mitochondrion] | several | - | - | -
Proton  transport (cytoplasma to coccolith vesicle) | H+ [coccolith vesicle] ⇌ H+ [cytoplasm] | several | - | - | -
ATPVc/c� builds up protongradient in ER (H from cytoplasma to ER) | H2O [cytoplasm] + ATP(4-) [cytoplasm] ⇌ phosphate [cytoplasm] + ADP [cytoplasm] + H+ [endoplasmic_reticulum] | several | - | - | -
Proton transport (extracellular to cytoplasma) | H+ [extracellular] ⇌ H+ [cytoplasm] | several | - | - | -
myo-Inositol Transport (cytoplasma to ER) | myo-Inositol [cytoplasm] ⇌ myo-Inositol [endoplasmic_reticulum] | several | - | - | -
Chloroplast Lipid transport (cytoplasma to Chloroplastid) | lipid biomass precursor; Co2 [16,3mmol/1000L]; d7 cultivation, 200microE logphase [cytoplasm] ⇌ lipid biomass precursor; Co2 [16,3mmol/1000L]; d7 cultivation, 200microE logphase [chloroplastide] | several | - | - | -
LIPID Transport (cytoplasma to ER) | lipid biomass precursor; Co2 [16,3mmol/1000L]; d7 cultivation, 200microE logphase (endoplasmatic reticulum) [endoplasmic_reticulum] ⇌ lipid biomass precursor; Co2 [16,3mmol/1000L]; d7 cultivation, 200microE logphase (endoplasmatic reticulum) [cytoplasm] | several | - | - | -
Ammonium Transporter (cytoplasma to chloroplastide) | Ammonium [cytoplasm] ⇌ Ammonium [chloroplastide] | several | - | - | -
Ammonium Transporter (cytoplasma to mitochondrion) | Ammonium [cytoplasm] ⇌ Ammonium [mitochondrion] | several | - | - | -
Ammonium Transporter (extracellular to cytoplasma) | Ammonium [extracellular] ⇌ Ammonium [cytoplasm] | several | - | - | -
O2 transport (cytoplasma to chloroplastides) | O2 [cytoplasm] ⇌ O2 [chloroplastide] | several | - | - | -
O2 transport via diffusion (cytoplasma to mitochondrium) | O2 [cytoplasm] ⇌ O2 [mitochondrion] | several | - | - | -
O2 transport via diffusion (extracellular to cytoplasma) | O2 [extracellular] ⇌ O2 [cytoplasm] | several | - | - | -
Oxalacetate transport (cytoplasma to mitochondrium) | Oxaloacetate [cytoplasm] ⇌ Oxaloacetate [mitochondrion] | several | - | - | -
Phosphoenolpyruvat transport (cytoplasma to chloroplastide) | Phosphoenolpyruvate [cytoplasm] ⇌ Phosphoenolpyruvate [chloroplastide] | several | - | - | -
Phosphat Transport (cytoplasma to ER) | phosphate [cytoplasm] ⇌ phosphate [endoplasmic_reticulum] | several | - | - | -
Pyrophosphat Transport (cytoplasma to ER) | Diphosphate [cytoplasm] ⇌ Diphosphate [endoplasmic_reticulum] | several | - | - | -
Pyrophosphat transport (cytoplasma to chloroplastide) | Diphosphate [cytoplasm] ⇌ Diphosphate [chloroplastide] | several | - | - | -
Pyrophosphat transport (cytoplasma to mitochondrium) | Diphosphate [cytoplasm] ⇌ Diphosphate [mitochondrion] | several | - | - | -
pyruvate transport  (cytoplasma to chloroplast) | pyruvate [cytoplasm] ⇌ pyruvate [chloroplastide] | several | - | - | -
pyruvate transport  (cytoplasma to mitochondrium) | pyruvate [cytoplasm] ⇌ pyruvate [mitochondrion] | several | - | - | -
Orthophosphat transport (cytoplasma to chloroplastide) | phosphate [cytoplasm] ⇌ phosphate [chloroplastide] | several | - | - | -
Orthophosphat transport (cytoplasma to mitochondrium) | phosphate [cytoplasm] ⇌ phosphate [mitochondrion] | several | - | - | -
Orthophosphat transport (extracellular to cytoplasma) | phosphate [extracellular] ⇌ phosphate [cytoplasm] | several | - | - | -
Serine Transport (cytoplasma to ER) | L-Serine [cytoplasm] ⇌ L-Serine [endoplasmic_reticulum] | several | - | - | -
Succinate transport (cytoplasma to mitochondrium) | Succinate [cytoplasm] ⇌ Succinate [mitochondrion] | several | - | - | -
Sulfite transport (cytoplasma to chloroplastide) | Sulfite [cytoplasm] ⇌ Sulfite [chloroplastide] | several | - | - | -
Sulfite transport (cytoplasma to mitochondrium) | Sulfite [cytoplasm] ⇌ Sulfite [mitochondrion] | several | - | - | -
Sulfat transport (extracellular to cytoplasma) | Sulfate [extracellular] ⇌ Sulfate [cytoplasm] | several | - | - | -
UDP Galactose transport (cytoplasma to Chloroplastid) | UDPgalactose [cytoplasm] ⇌ UDPgalactose [chloroplastide] | several | - | - | -
UDP Sulfoquinovose transport (cytoplasma to Chloroplastid) | UDP-6-sulfoquinovose [cytoplasm] ⇌ UDP-6-sulfoquinovose [chloroplastide] | several | - | - | -
UDP transport (cytoplasma to Chloroplastid) | UDP [cytoplasm] ⇌ UDP [chloroplastide] | several | - | - | -
Photon transport (extracellular to chloroplastide) | Photon [extracellular] → Photon [chloroplastide] | several | - | - | -
Nitrite transport (cytoplasma to chloroplastide) | Nitrite [cytoplasm] ⇌ Nitrite [chloroplastide] | several | - | - | -
Nitrate transporter (extracellular to cytoplasma) | Nitrate [extracellular] ⇌ Nitrate [cytoplasm] | several | - | - | -

Subsystem: Transport